Cardiolipin Biosynthesis CL(18:1(9Z)/16:0/14:0/14:0) (SMP0651920)

Organism: Rattus norvegicus
Category: Metabolite Pathway / Metabolic
Propagated by homology from SMP0214039

Description:
Cardiolipin (CL) is an important component of the inner mitochondrial membrane where it constitutes about 20% of the total lipid composition. It is essential for the optimal function of numerous enzymes that are involved in mitochondrial energy metabolism (Wikipedia). Cardiolipin biosynthesis occurs mainly in the mitochondria, but there also exists an alternative synthesis route for CDP-diacylglycerol that takes place in the endoplasmic reticulum. This second route may supplement this pathway. All membrane-localized enzymes are coloured dark green in the image. First, dihydroxyacetone phosphate (or glycerone phosphate) from glycolysis is used by the cytosolic enzyme glycerol-3-phosphate dehydrogenase [NAD(+)] to synthesize sn-glycerol 3-phosphate. Second, the mitochondrial outer membrane enzyme glycerol-3-phosphate acyltransferase esterifies an acyl-group to the sn-1 position of sn-glycerol 3-phosphate to form 1-acyl-sn-glycerol 3-phosphate (lysophosphatidic acid or LPA). Third, the enzyme 1-acyl-sn-glycerol-3-phosphate acyltransferase converts LPA into phosphatidic acid (PA or 1,2-diacyl-sn-glycerol 3-phosphate) by esterifying an acyl-group to the sn-2 position of the glycerol backbone. PA is then transferred to the inner mitochondrial membrane to continue cardiolipin synthesis. Fourth, magnesium-dependent phosphatidate cytidylyltransferase catalyzes the conversion of PA into CDP-diacylglycerol. Fifth, CDP-diacylglycerol--glycerol-3-phosphate 3-phosphatidyltransferase synthesizes phosphatidylglycerophosphate (PGP). Sixth, phosphatidylglycerophosphatase and protein-tyrosine phosphatase dephosphorylates PGP to form phosphatidylglycerol (PG). Last, cardiolipin synthase catalyzes the synthesis of cardiolipin by transferring a phosphatidyl group from a second CDP-diacylglycerol to PG. It requires a divalent metal cation cofactor.

References:
PMID 15057822, PMID 22673903, PMID 15489334, PMID 15632090